Methane metabolism in Bacillus mycoides VDM019
Subsystem of AGORA2 Bacillus mycoides VDM019, a genome-scale metabolic model of Bacillus mycoides VDM019, version 2.01. It holds 3 reactions and 2 genes.

1. alpha,beta-Dihydroxyethyl-TPP:formaldehyde glycolaldehydetransferase (FALDGAT)
   alpha,beta-Dihydroxyethyl-ThDP + formaldehyde ⇌ glycerone + H+ + Thiamine diphosphate  (cytosol)
   Genes: WP_002129043.1

2. D-Xylulose-5-phosphate:formaldehyde glycolaldehydetransferase (X5PGAT)
   formaldehyde + D-xylulose 5-phosphate(2-) ⇌ glycerone + Glyceraldehyde 3-phosphate  (cytosol)
   Genes: WP_002129043.1

3. 5,10-Methylenetetrahydromethanopterin: NADP+ Oxidoreductase (MTHMOR)
   5,10-Methylenetetrahydromethanopterin + NADP+ ⇌ 5,10-Methenyl-5,6,7,8-tetrahydromethanopterin + NADPH  (cytosol)
   Genes: WP_002124887.1

Genes: WP_002129043.1, WP_002124887.1